One subsystem of bin52.mdl (vicru93/Community-scale-metabolic-modelling-in-AD), a genome-scale metabolic model of an organism or community that the file does not name: 32 reactions and 16 genes.
The model file names no subsystems; reactions are grouped by the subsystem or pathway that their identifiers have in BiGG, VMH, KEGG or MetaCyc, so a group may be only a fragment of its pathway.

1. (3R)-3-Hydroxybutanoyl-[acyl-carrier-protein] hydro-lyase, EC 2.3.1.85, 2.3.1.86, 4.2.1.59, 4.2.1.58, 4.2.1.61
   (R)-3-Hydroxyoctanoyl-[acyl-carrier protein] <-> H2O + (2E)-Octenoyl-[acp]  (cytosol)
   Genes: bin52_SPAdes_re-assembly_contigs.fa_assembly.RAST.CDS.845 and bin52_SPAdes_re-assembly_contigs.fa_assembly.RAST.CDS.845_mRNA

2. Octanoyl-[acyl-carrier protein]:malonyl-CoA C-acyltransferase(decarboxylating, oxoacyl- and enoyl-reducing), EC 1.3.1.9, 2.3.1.86
   NADH + H+ + (2E)-Octenoyl-[acp] -> NAD + Octanoyl-ACP  (cytosol)
   Genes: bin52_SPAdes_re-assembly_contigs.fa_assembly.RAST.CDS.1758 and bin52_SPAdes_re-assembly_contigs.fa_assembly.RAST.CDS.849 and bin52_SPAdes_re-assembly_contigs.fa_assembly.RAST.CDS.1927

3. Octanoyl-[acyl-carrier protein]:malonyl-[acyl-carrier-protein] C-acyltransferase (decarboxylating), EC 2.3.1.85, 2.3.1.86, 2.3.1.180, 2.3.1.41, 2.3.1.179
   Octanoyl-ACP + Malonyl-acyl-carrierprotein- -> CO2 + 3-oxodecanoyl-acp + ACP  (cytosol)
   Genes: bin52_SPAdes_re-assembly_contigs.fa_assembly.RAST.CDS.846 and bin52_SPAdes_re-assembly_contigs.fa_assembly.RAST.CDS.846_mRNA

4. (3R)-3-Hydroxydecanoyl-[acyl-carrier-protein]:NADP+ oxidoreductase, EC 2.3.1.85, 2.3.1.86, 1.1.1.100
   NADP + (R)-3-Hydroxydecanoyl-[acyl-carrier protein] <-> NADPH + H+ + 3-oxodecanoyl-acp  (cytosol)
   Genes: bin52_SPAdes_re-assembly_contigs.fa_assembly.RAST.CDS.847

5. [Acyl-carrier-protein] acetyltransferase
   CoA + H+ + hexadecanoyl-acp <-> Palmitoyl-CoA + ACP  (cytosol)
   Genes: bin52_SPAdes_re-assembly_contigs.fa_assembly.RAST.CDS.848 and bin52_SPAdes_re-assembly_contigs.fa_assembly.RAST.CDS.848_mRNA

6. Malonyl-CoA:[acyl-carrier-protein] S-malonyltransferase, EC 2.3.1.85, 2.3.1.86, 2.3.1.39
   H+ + Malonyl-CoA + ACP <-> CoA + Malonyl-acyl-carrierprotein-  (cytosol)
   Genes: bin52_SPAdes_re-assembly_contigs.fa_assembly.RAST.CDS.964 and bin52_SPAdes_re-assembly_contigs.fa_assembly.RAST.CDS.848 and bin52_SPAdes_re-assembly_contigs.fa_assembly.RAST.CDS.848_mRNA and bin52_SPAdes_re-assembly_contigs.fa_assembly.RAST.CDS.850_mRNA and bin52_SPAdes_re-assembly_contigs.fa_assembly.RAST.CDS.964_mRNA and bin52_SPAdes_re-assembly_contigs.fa_assembly.RAST.CDS.850

7. butyryl-[acyl-carrier protein]:malonyl-[acyl-carrier-protein] C-acyltransferase (decarboxylating), EC 2.3.1.85, 2.3.1.86, 2.3.1.180, 2.3.1.41, 2.3.1.179
   Butyryl-ACP + Malonyl-acyl-carrierprotein- -> CO2 + 3-Oxohexanoyl-[acp] + ACP  (cytosol)
   Genes: bin52_SPAdes_re-assembly_contigs.fa_assembly.RAST.CDS.846 and bin52_SPAdes_re-assembly_contigs.fa_assembly.RAST.CDS.846_mRNA

8. (3R)-3-Hydroxyhexanoyl-[acyl-carrier-protein]:NADP+ oxidoreductase, EC 2.3.1.85, 2.3.1.86, 1.1.1.100
   NADP + D-3-Hydroxyhexanoyl-[acp] <-> NADPH + 3-Oxohexanoyl-[acp]  (cytosol)
   Genes: bin52_SPAdes_re-assembly_contigs.fa_assembly.RAST.CDS.847

9. acetyl-CoA:[acyl-carrier-protein] S-acetyltransferase, EC 2.3.1.85, 2.3.1.86, 2.3.1.38, 2.3.1.180, 2.3.1.179
   Acetyl-CoA + ACP <-> CoA + Acetyl-ACP  (cytosol)
   Genes: bin52_SPAdes_re-assembly_contigs.fa_assembly.RAST.CDS.964 and bin52_SPAdes_re-assembly_contigs.fa_assembly.RAST.CDS.850_mRNA and bin52_SPAdes_re-assembly_contigs.fa_assembly.RAST.CDS.964_mRNA and bin52_SPAdes_re-assembly_contigs.fa_assembly.RAST.CDS.850

10. Acyl-[acyl-carrier-protein]:malonyl-[acyl-carrier-protein] C-acyltransferase (decarboxylating), EC 2.3.1.85, 2.3.1.86, 2.3.1.180, 2.3.1.41, 2.3.1.179
   Malonyl-acyl-carrierprotein- + Acetyl-ACP -> CO2 + Acetoacetyl-ACP + ACP  (cytosol)
   Genes: bin52_SPAdes_re-assembly_contigs.fa_assembly.RAST.CDS.846 and bin52_SPAdes_re-assembly_contigs.fa_assembly.RAST.CDS.846_mRNA

11. (3R)-3-Hydroxybutanoyl-[acyl-carrier protein]:NADP+ oxidoreductase, EC 2.3.1.85, 2.3.1.86, 1.1.1.100
   NADP + (R)-3-Hydroxybutanoyl-[acyl-carrier protein] <-> NADPH + Acetoacetyl-ACP  (cytosol)
   Genes: bin52_SPAdes_re-assembly_contigs.fa_assembly.RAST.CDS.847

12. hexanoyl-[acyl-carrier protein]:malonyl-[acyl-carrier-protein] C-acyltransferase (decarboxylating), EC 2.3.1.85, 2.3.1.86, 2.3.1.180, 2.3.1.41, 2.3.1.179
   H+ + Hexanoyl-ACP + Malonyl-acyl-carrierprotein- -> CO2 + 3-oxooctanoyl-acp + ACP  (cytosol)
   Genes: bin52_SPAdes_re-assembly_contigs.fa_assembly.RAST.CDS.846 and bin52_SPAdes_re-assembly_contigs.fa_assembly.RAST.CDS.846_mRNA

13. (3R)-3-Hydroxyoctanoyl-[acyl-carrier-protein]:NADP+ oxidoreductase, EC 2.3.1.85, 2.3.1.86, 1.1.1.100
   NADP + (R)-3-Hydroxyoctanoyl-[acyl-carrier protein] <-> NADPH + H+ + 3-oxooctanoyl-acp  (cytosol)
   Genes: bin52_SPAdes_re-assembly_contigs.fa_assembly.RAST.CDS.847

14. Decanoyl-[acyl-carrier protein]:malonyl-[acyl-carrier-protein] C-acyltransferase (decarboxylating), EC 2.3.1.85, 2.3.1.86, 2.3.1.180, 2.3.1.41, 2.3.1.179
   Decanoyl-ACP + Malonyl-acyl-carrierprotein- -> CO2 + 3-oxododecanoyl-acp + ACP  (cytosol)
   Genes: bin52_SPAdes_re-assembly_contigs.fa_assembly.RAST.CDS.846 and bin52_SPAdes_re-assembly_contigs.fa_assembly.RAST.CDS.846_mRNA

15. (3R)-3-Hydroxydodecanoyl-[acyl-carrier-protein]:NADP+ oxidoreductase, EC 2.3.1.85, 2.3.1.86, 1.1.1.100
   NADP + D-3-Hydroxydodecanoyl-[acp] <-> NADPH + 3-oxododecanoyl-acp  (cytosol)
   Genes: bin52_SPAdes_re-assembly_contigs.fa_assembly.RAST.CDS.847

16. dodecanoyl-[acyl-carrier-protein]:malonyl-[acyl-carrier-protein] C-acyltransferase (decarboxylating), EC 2.3.1.85, 2.3.1.86, 2.3.1.180, 2.3.1.41, 2.3.1.179
   Dodecanoyl-ACP + Malonyl-acyl-carrierprotein- -> CO2 + 3-oxotetradecanoyl-acp + ACP  (cytosol)
   Genes: bin52_SPAdes_re-assembly_contigs.fa_assembly.RAST.CDS.846 and bin52_SPAdes_re-assembly_contigs.fa_assembly.RAST.CDS.846_mRNA

17. (3R)-3-Hydroxytetradecanoyl-[acyl-carrier-protein]:NADP+ oxidoreductase, EC 2.3.1.85, 2.3.1.86, 1.1.1.100
   NADP + HMA <-> NADPH + 3-oxotetradecanoyl-acp  (cytosol)
   Genes: bin52_SPAdes_re-assembly_contigs.fa_assembly.RAST.CDS.847

18. Tetradecanoyl-[acyl-carrier protein]:malonyl-[acyl-carrier-protein] C-acyltransferase (decarboxylating), EC 2.3.1.85, 2.3.1.86, 2.3.1.180, 2.3.1.41, 2.3.1.179
   Myristoyl-ACP + Malonyl-acyl-carrierprotein- -> CO2 + 3-oxohexadecanoyl-acp + ACP  (cytosol)
   Genes: bin52_SPAdes_re-assembly_contigs.fa_assembly.RAST.CDS.846 and bin52_SPAdes_re-assembly_contigs.fa_assembly.RAST.CDS.846_mRNA

19. (3R)-3-Hydroxypalmitoyl-[acyl-carrier-protein]:NADP+ oxidoreductase, EC 2.3.1.85, 2.3.1.86, 1.1.1.100
   NADP + R-3-hydroxypalmitoyl-acyl-carrierprotein- <-> NADPH + 3-oxohexadecanoyl-acp  (cytosol)
   Genes: bin52_SPAdes_re-assembly_contigs.fa_assembly.RAST.CDS.847

20. biotin-carboxyl-carrier-protein:carbon-dioxide ligase (ADP-forming), EC 6.3.4.14
   ATP + H2CO3 + Holo-[carboxylase] -> ADP + Phosphate + H+ + Carboxybiotin-carboxyl-carrier protein  (cytosol)
   Genes: bin52_SPAdes_re-assembly_contigs.fa_assembly.RAST.CDS.289 and bin52_SPAdes_re-assembly_contigs.fa_assembly.RAST.CDS.625

21. (3R)-3-Hydroxybutanoyl-[acyl-carrier-protein] hydro-lyase, EC 4.2.1.58
   (R)-3-Hydroxybutanoyl-[acyl-carrier protein] <-> H2O + But-2-enoyl-[acyl-carrier protein]  (cytosol)
   Genes: bin52_SPAdes_re-assembly_contigs.fa_assembly.RAST.CDS.845 and bin52_SPAdes_re-assembly_contigs.fa_assembly.RAST.CDS.845_mRNA

22. Butyryl-[acyl-carrier protein]:malonyl-CoA C-acyltransferase(decarboxylating, oxoacyl- and enoyl-reducing), EC 1.3.1.9, 2.3.1.86
   NADH + 2 H+ + But-2-enoyl-[acyl-carrier protein] -> NAD + Butyryl-ACP  (cytosol)
   Genes: bin52_SPAdes_re-assembly_contigs.fa_assembly.RAST.CDS.1758 and bin52_SPAdes_re-assembly_contigs.fa_assembly.RAST.CDS.849 and bin52_SPAdes_re-assembly_contigs.fa_assembly.RAST.CDS.1927

23. (3R)-3-Hydroxypalmitoyl-[acyl-carrier-protein] hydro-lyase, EC 4.2.1.59, 2.3.1.85, 2.3.1.86, 4.2.1.61
   HMA <-> H2O + (2E)-Tetradecenoyl-[acp]  (cytosol)
   Genes: bin52_SPAdes_re-assembly_contigs.fa_assembly.RAST.CDS.845 and bin52_SPAdes_re-assembly_contigs.fa_assembly.RAST.CDS.845_mRNA

24. Tetradecanoyl-[acyl-carrier protein]:malonyl-CoA C-acyltransferase(decarboxylating, oxoacyl- and enoyl-reducing), EC 1.3.1.9, 2.3.1.86
   NADH + 2 H+ + (2E)-Tetradecenoyl-[acp] -> NAD + Myristoyl-ACP  (cytosol)
   Genes: bin52_SPAdes_re-assembly_contigs.fa_assembly.RAST.CDS.1758 and bin52_SPAdes_re-assembly_contigs.fa_assembly.RAST.CDS.849 and bin52_SPAdes_re-assembly_contigs.fa_assembly.RAST.CDS.1927

25. (3R)-3-Hydroxybutanoyl-[acyl-carrier-protein] hydro-lyase, EC 4.2.1.59, 4.2.1.58, 2.3.1.86, 2.3.1.85
   D-3-Hydroxyhexanoyl-[acp] <-> H2O + (2E)-Hexenoyl-[acp]  (cytosol)
   Genes: bin52_SPAdes_re-assembly_contigs.fa_assembly.RAST.CDS.845 and bin52_SPAdes_re-assembly_contigs.fa_assembly.RAST.CDS.845_mRNA

26. Hexanoyl-[acyl-carrier protein]:malonyl-CoA C-acyltransferase(decarboxylating, oxoacyl- and enoyl-reducing), EC 1.3.1.9, 2.3.1.86
   NADH + H+ + (2E)-Hexenoyl-[acp] -> NAD + Hexanoyl-ACP  (cytosol)
   Genes: bin52_SPAdes_re-assembly_contigs.fa_assembly.RAST.CDS.1758 and bin52_SPAdes_re-assembly_contigs.fa_assembly.RAST.CDS.849 and bin52_SPAdes_re-assembly_contigs.fa_assembly.RAST.CDS.1927

27. (3R)-3-Hydroxybutanoyl-[acyl-carrier-protein] hydro-lyase, EC 2.3.1.85, 2.3.1.86, 4.2.1.59, 4.2.1.58, 4.2.1.61, 4.2.1.60
   D-3-Hydroxydodecanoyl-[acp] <-> H2O + (2E)-Dodecenoyl-[acp]  (cytosol)
   Genes: bin52_SPAdes_re-assembly_contigs.fa_assembly.RAST.CDS.845 and bin52_SPAdes_re-assembly_contigs.fa_assembly.RAST.CDS.845_mRNA

28. Dodecanoyl-[acyl-carrier protein]:malonyl-CoA C-acyltransferase(decarboxylating, oxoacyl- and enoyl-reducing), EC 1.3.1.9, 2.3.1.86
   NADH + 2 H+ + (2E)-Dodecenoyl-[acp] -> NAD + Dodecanoyl-ACP  (cytosol)
   Genes: bin52_SPAdes_re-assembly_contigs.fa_assembly.RAST.CDS.1758 and bin52_SPAdes_re-assembly_contigs.fa_assembly.RAST.CDS.849 and bin52_SPAdes_re-assembly_contigs.fa_assembly.RAST.CDS.1927

29. (3R)-3-Hydroxypalmitoyl-[acyl-carrier-protein] hydro-lyase, EC 2.3.1.85, 2.3.1.86, 4.2.1.61
   R-3-hydroxypalmitoyl-acyl-carrierprotein- <-> H2O + (2E)-Hexadecenoyl-[acp]  (cytosol)
   Genes: bin52_SPAdes_re-assembly_contigs.fa_assembly.RAST.CDS.845 and bin52_SPAdes_re-assembly_contigs.fa_assembly.RAST.CDS.845_mRNA

30. Hexadecanoyl-[acyl-carrier protein]:malonyl-CoA C-acyltransferase(decarboxylating, oxoacyl- and enoyl-reducing), EC 1.3.1.9, 2.3.1.86
   NADH + H+ + (2E)-Hexadecenoyl-[acp] -> NAD + hexadecanoyl-acp  (cytosol)
   Genes: bin52_SPAdes_re-assembly_contigs.fa_assembly.RAST.CDS.1758 and bin52_SPAdes_re-assembly_contigs.fa_assembly.RAST.CDS.849 and bin52_SPAdes_re-assembly_contigs.fa_assembly.RAST.CDS.1927

31. (3R)-3-Hydroxybutanoyl-[acyl-carrier-protein] hydro-lyase, EC 2.3.1.85, 2.3.1.86, 4.2.1.58, 4.2.1.61, 4.2.1.60
   (R)-3-Hydroxydecanoyl-[acyl-carrier protein] <-> H2O + H+ + (2E)-Decenoyl-[acp]  (cytosol)
   Genes: bin52_SPAdes_re-assembly_contigs.fa_assembly.RAST.CDS.845 and bin52_SPAdes_re-assembly_contigs.fa_assembly.RAST.CDS.845_mRNA

32. Decanoyl-[acyl-carrier protein]:malonyl-CoA C-acyltransferase(decarboxylating, oxoacyl- and enoyl-reducing), EC 1.3.1.9, 2.3.1.86
   NADH + 2 H+ + (2E)-Decenoyl-[acp] -> NAD + Decanoyl-ACP  (cytosol)
   Genes: bin52_SPAdes_re-assembly_contigs.fa_assembly.RAST.CDS.1758 and bin52_SPAdes_re-assembly_contigs.fa_assembly.RAST.CDS.849 and bin52_SPAdes_re-assembly_contigs.fa_assembly.RAST.CDS.1927

Subsystem: Fatty acid biosynthesis